# Cardiolipin Biosynthesis CL(i-13:0/a-17:0/i-13:0/i-12:0) (SMP0056042, PW056960)

Organism: Homo sapiens
Category: Disease

## Summary
Cardiolipin (CL) is an important component of the inner mitochondrial membrane where it constitutes about 20% of the total lipid composition. It is essential for the optimal function of numerous enzymes that are involved in mitochondrial energy metabolism. (Wikipedia) Cardiolipin biosynthesis occurs mainly in the mitochondria, but there also exists an alternative synthesis route for CDP-diacylglycerol that takes place in the endoplasmic reticulum. This second route may supplement this pathway. All membrane-localized enzymes are coloured dark green in the image. First, dihydroxyacetone phosphate (or glycerone phosphate) from glycolysis is used by the cytosolic enzyme glycerol-3-phosphate dehydrogenase [NAD(+)] to synthesize sn-glycerol 3-phosphate. Second, the mitochondrial outer membrane enzyme glycerol-3-phosphate acyltransferase esterifies an acyl-group to the sn-1 position of sn-glycerol 3-phosphate to form 1-acyl-sn-glycerol 3-phosphate (lysophosphatidic acid or LPA). Third, the enzyme 1-acyl-sn-glycerol-3-phosphate acyltransferase converts LPA into phosphatidic acid (PA or 1,2-diacyl-sn-glycerol 3-phosphate) by esterifying an acyl-group to the sn-2 position of the glycerol backbone. PA is then transferred to the inner mitochondrial membrane to continue cardiolipin synthesis. Fourth, magnesium-dependent phosphatidate cytidylyltransferase catalyzes the conversion of PA into CDP-diacylglycerol. Fifth, CDP-diacylglycerol--glycerol-3-phosphate 3-phosphatidyltransferase synthesizes phosphatidylglycerophosphate (PGP). Sixth, phosphatidylglycerophosphatase and protein-tyrosine phosphatase dephosphorylates PGP to form phosphatidylglycerol (PG). Last, cardiolipin synthase catalyzes the synthesis of cardiolipin by transferring a phosphatidyl group from a second CDP-diacylglycerol to PG. It requires a divalent metal cation cofactor. Newly synthesized cardiolipins undergo remodeling, a process carried out by the enzyme tafazzin. A mutated tafazzin gene disrupts this post-synthetic remodeling and causes Barth syndrome (BTHS), an X-linked human disease (PMID: 16973164). BTHS patients seem to lack acyl specificity and consequently, many potential cardiolipin species can exist (PMID: 16226238).

## Proteins
Phosphatidate cytidylyltransferase 2 (CDS2, O95674); Cardiolipin synthase (CRLS1, Q9UJA2); CDP-diacylglycerol--glycerol-3-phosphate 3-phosphatidyltransferase, mitochondrial (PGS1, Q32NB8); Glycerol-3-phosphate acyltransferase 1, mitochondrial (GPAM, Q9HCL2); Glycerol-3-phosphate dehydrogenase [NAD(+)], cytoplasmic (GPD1, P21695); Phosphatidylglycerophosphatase and protein-tyrosine phosphatase 1 (PTPMT1, Q8WUK0); 1-acyl-sn-glycerol-3-phosphate acyltransferase epsilon (AGPAT5, Q9NUQ2)

## Metabolites
Anteisoheptadecanoyl-CoA; CDP-DG(i-13:0/a-17:0); CDP-DG(i-13:0/i-12:0); CL(i-13:0/a-17:0/i-13:0/i-12:0); Coenzyme A; Cytidine monophosphate; Cytidine triphosphate; Dihydroxyacetone phosphate; Glycerol 3-phosphate; Hydrogen Ion; Isotridecanoyl-CoA; LPA(i-13:0/0:0); NAD; NADH; PA(i-13:0/a-17:0); PG(i-13:0/a-17:0); PGP(i-13:0/a-17:0); Phosphate; Pyrophosphate; Water

## Reactions
1. NADH + Dihydroxyacetone phosphate + Hydrogen Ion => NAD + Glycerol 3-phosphate; enzyme: Glycerol-3-phosphate dehydrogenase [NAD(+)], cytoplasmic (GPD1)
2. Isotridecanoyl-CoA + Glycerol 3-phosphate => Coenzyme A + LPA(i-13:0/0:0); enzyme: Glycerol-3-phosphate acyltransferase 1, mitochondrial (GPAM)
3. Anteisoheptadecanoyl-CoA + LPA(i-13:0/0:0) => Coenzyme A + PA(i-13:0/a-17:0); enzyme: 1-acyl-sn-glycerol-3-phosphate acyltransferase epsilon (AGPAT5)
4. Cytidine triphosphate + PA(i-13:0/a-17:0) => CDP-DG(i-13:0/a-17:0) + Pyrophosphate; enzyme: Phosphatidate cytidylyltransferase 2 (CDS2); EC 2.7.7.41
5. CDP-DG(i-13:0/a-17:0) + Glycerol 3-phosphate => Cytidine monophosphate + PGP(i-13:0/a-17:0); enzyme: CDP-diacylglycerol--glycerol-3-phosphate 3-phosphatidyltransferase, mitochondrial (PGS1); EC 2.7.8.5
6. Water + PGP(i-13:0/a-17:0) => PG(i-13:0/a-17:0) + Phosphate; enzyme: Phosphatidylglycerophosphatase and protein-tyrosine phosphatase 1 (PTPMT1)
7. CDP-DG(i-13:0/i-12:0) + PG(i-13:0/a-17:0) => Cytidine monophosphate + CL(i-13:0/a-17:0/i-13:0/i-12:0); enzyme: Cardiolipin synthase (CRLS1)

## Linked pathways
Glycolysis via Dihydroxyacetone phosphate

## References
PMID 16678169, PMID 21173190, PMID 22409430, PMID 18238778, PMID 16460752, PMID 24549054, PMID 7772607, PMID 14702039, PMID 17974005